One subsystem of AGORA2 Escherichia coli KTE137, a genome-scale metabolic model of Escherichia coli KTE137, version 2.01: 21 reactions and 24 genes.

1. Lysine biosynthesis AAA pathway 2/AcetylCoA to Lysine
   N2-Acetyl-L-aminoadipyl-delta-phosphate + NADPH -> N2-Acetyl-L-aminoadipate semialdehyde + NADP+ + phosphate  (cytosol)
   Genes: WIY_RS05885 or WP_001289179.1 or WP_000799949.1

2. N2-(D-1-carboxylethyl)-L-lysine:NADP+ oxidoreductase (L-lysine-forming)
   H2O + Lysopine + NADP+ <-> H+ + L-lysine + NADPH + Pyruvate  (cytosol)
   Genes: WIY_RS21140 or WP_001304841.1

3. Lysine 2,3-aminomutase (EC 5.4.3.2)
   L-lysine <-> (3S)-3,6-Diaminohexanoate  (cytosol)
   Genes: WIY_RS01810

4. lysine decarboxylase, EC 4.1.1.18
   H+ + L-lysine -> 1,5-Diaminopentane + CO2  (cytosol)
   Genes: (WP_001295380.1 or WP_000978663.1) or WIY_RS01905 or WIY_RS21850

5. Cadaverine aminotranferase
   1,5-Diaminopentane + 2-Oxoglutarate -> L-glutamate + H2O + H+ + Piperideine  (cytosol)

6. 5-aminopentanoate:2-oxoglutarate aminotransferase, EC 2.6.1.48
   5-Aminopentanoate + 2-Oxoglutarate <-> L-glutamate + 5-Oxopentanoate  (cytosol)

7. succinyldiaminopimelate transaminase, EC 2.6.1.17
   2-Oxoglutarate + N-Succinyl-LL-2,6-diaminoheptanedioate <-> L-glutamate + N-Succinyl-2-L-amino-6-oxoheptanedioate  (cytosol)
   Genes: 1169387.3.3546_8.peg

8. glutarate-semialdehyde:NAD+ oxidoreductase, EC 1.2.1.20
   H2O + NAD+ + 5-Oxopentanoate <-> Glutarate + 2 H+ + NADH  (cytosol)

9. glutaryl-CoA synthetase, EC 6.2.1.6
   ATP + CoA + Glutarate -> ADP + glutaryl-CoA(5-) + phosphate  (cytosol)

10. Piperideine dehydrogenase, EC 1.5.1
   2 H2O + NAD+ + Piperideine -> 5-Aminopentanoate + H+ + NADH  (cytosol)

11. Lysine racemase
   L-lysine <-> D-lysine  (cytosol)
   Genes: WIY_RS11300 or WIY_RS03465

12. D-2,6-Diaminohexanoic acid 5,6-aminomutase
   D-lysine <-> 2,5-Diaminohexanoate  (cytosol)
   Genes: WP_000045295.1

13. 4-hydroxy-tetrahydrodipicolinate synthase
   L-Aspartate 4-semialdehyde + Pyruvate <-> 4-hydroxy-tetrahydrodipicolinate + H2O + H+  (cytosol)
   Genes: 1169387.3.2636.peg or 1169387.3.755.peg

14. 4-hydroxy-tetrahydrodipicolinate reductase
   4-hydroxy-tetrahydrodipicolinate + H+ + NADH <-> H2O + NAD+ + 2,3,4,5-Tetrahydrodipicolinate  (cytosol)
   Genes: 1169387.3.129.peg

15. tetrahydrodipicolinate succinylase, EC 2.3.1.117
   H2O + Succinyl-CoA + 2,3,4,5-Tetrahydrodipicolinate -> CoA + N-Succinyl-2-L-amino-6-oxoheptanedioate  (cytosol)
   Genes: 1169387.3.276.peg

16. N-acetyl-L,L-diaminopimelate deacetylase, EC 3.5.1.47
   H2O + N6-Acetyl-LL-2,6-diaminoheptanedioate <-> LL-2,6-Diaminoheptanedioate + Acetate  (cytosol)
   Genes: 1169387.3.4102_17.peg

17. diaminopimelate epimerase, EC 5.1.1.7
   LL-2,6-Diaminoheptanedioate <-> meso-2,6-Diaminoheptanedioate  (cytosol)
   Genes: WP_001160646.1 or WIY_RS03740

18. diaminopimelate decarboxylase, EC 4.1.1.20
   meso-2,6-Diaminoheptanedioate + H+ -> CO2 + L-lysine  (cytosol)
   Genes: 1169387.3.2332_21.peg

19. HMR 6975, EC 2.1.1.43
   S-Adenosyl-L-methionine + Peptidyl-L-lysine -> Protein N6-Methyl-L-Lysine + S-Adenosyl-L-homocysteine  (cytosol)
   Genes: WIY_RS11815

20. S-Adenosyl-L-Methionine:Cytochrome-C-L-Lysine N6-Methyltransferase, EC 2.1.1.43
   Protein N6-Methyl-L-Lysine + S-Adenosyl-L-methionine -> Protein N6,N6-dimethyl-L-lysine + S-Adenosyl-L-homocysteine  (cytosol)
   Genes: WIY_RS11815

21. succinyl-diaminopimelate desuccinylase, EC 3.5.1.18
   H2O + N-Succinyl-LL-2,6-diaminoheptanedioate -> LL-2,6-Diaminoheptanedioate + Succinate  (cytosol)
   Genes: 1169387.3.2629.peg

Subsystem: Lysine metabolism